One subsystem of 521097.5 (emmamglass/PATHGENN), a genome-scale metabolic model of Capnocytophaga ochracea DSM 7271: 43 reactions and 31 genes.
The model file names no subsystems; reactions are grouped by the subsystem or pathway that their identifiers have in BiGG, VMH, KEGG or MetaCyc, so a group may be only a fragment of its pathway.
Identifiers like coc:Coch_1523 are KEGG genes, often of other species, which seem to stand in for this genome's matching genes.

1. Acyl-Coenzyme A Ligase, EC 6.2.1.3
   Palmitate + ATP + CoA → AMP + Palmitoyl-CoA + PPi + H+  (cytosol)
   Genes: coc:Coch_1523 or bli:BL01325 or suln:FJR47_05655 or bgm:CAL15_20670 or coc:Coch_1374

2. Fatty-Acid Synthase, EC 2.3.1.85, 2.3.1.86, 4.2.1.58
   (R)-3-Hydroxyoctanoyl-[acyl-carrier protein] ⇌ (2E)-Octenoyl-[acp] + H2O  (cytosol)
   Genes: coc:Coch_1765 or coc:Coch_1756 or col:AM608_06015 or coc:Coch_0545

3. Trans Oct-2-Enoyl-[Acp] Reductase, EC 1.3.1.9, 2.3.1.86
   NAD + Octanoyl-ACP ⇌ NADH + H+ + (2E)-Octenoyl-[acp]  (cytosol)
   Genes: coc:Coch_0098 or coc:Coch_1495

4. Enoyl-[Acyl-Carrier-Protein] Reductase (Nadph) (N-C8:0), EC 1.3.1.10, 1.3.1.39, 2.3.1.85
   NADPH + H+ + (2E)-Octenoyl-[acp] ⇌ NADP + Octanoyl-ACP  (cytosol)
   Genes: coc:Coch_1495

5. Fatty-Acyl-Acp Hydrolase (N-C8:0), EC 3.1.2.-, 3.1.2.14
   Octanoyl-ACP + H2O ⇌ octanoate + H+ + ACP  (cytosol)
   Genes: coc:Coch_0202

6. Fatty-Acyl-Acp Hydrolase (N-C10:0), EC 3.1.2.-, 3.1.2.14
   Decanoyl-ACP + H2O ⇌ Decanoate + H+ + ACP  (cytosol)
   Genes: coc:Coch_0202

7. 3.1.2.21-RXN, EC 3.1.2.14
   Dodecanoyl-ACP + H2O ⇌ ddca + H+ + ACP  (cytosol)
   Genes: coc:Coch_0202

8. FabD, EC 2.3.1.39, 2.3.1.85, 2.3.1.86
   H+ + Malonyl-CoA + ACP ⇌ Malonyl-acyl-carrierprotein- + CoA  (cytosol)
   Genes: coc:Coch_1499

9. 3-oxo-hexanoyl-[acyl-carrier protein] synthase, EC 2.3.1.179, 2.3.1.180, 2.3.1.41
   Butyryl-ACP + Malonyl-acyl-carrierprotein- ⇌ CO2 + 3-Oxohexanoyl-[acp] + ACP  (cytosol)
   Genes: coc:Coch_0739 or aok:A3BBH6_12050 or coc:Coch_0847 or coc:Coch_1320 or coc:Coch_0745 or bdh:GV66_06750 or taj:C1A40_11215 or coc:Coch_1318

10. 3-Hydroxyhexanoyl-[Acyl-Carrier Protein] Reductase, EC 1.1.1.100, 2.3.1.85, 2.3.1.86
   NADP + D-3-Hydroxyhexanoyl-[acp] ⇌ 3-Oxohexanoyl-[acp] + NADPH  (cytosol)
   Genes: nmk:CHR53_22240 or oaq:DZC78_07250 or coc:Coch_1048 or chh:A0O34_09165 or asac:ATHSA_1304 or coc:Coch_1503

11. 3-oxoacyl-[acyl-carrier-protein] synthase, EC 2.3.1.179, 2.3.1.180, 2.3.1.41
   Myristoyl-ACP + Malonyl-acyl-carrierprotein- ⇌ CO2 + 3-oxohexadecanoyl-acp + ACP  (cytosol)
   Genes: coc:Coch_0739 or aok:A3BBH6_12050 or coc:Coch_0847 or coc:Coch_1320 or coc:Coch_0745 or bdh:GV66_06750 or taj:C1A40_11215 or coc:Coch_1318

12. (3R)-3-Hydroxypalmitoyl-[acyl-carrier-protein]:NADP+ oxidoreductase, EC 1.1.1.100, 2.3.1.85, 2.3.1.86
   NADP + 2 H+ + R-3-hydroxypalmitoyl-acyl-carrierprotein- ⇌ 3-oxohexadecanoyl-acp + NADPH  (cytosol)
   Genes: nmk:CHR53_22240 or oaq:DZC78_07250 or coc:Coch_1048 or chh:A0O34_09165 or asac:ATHSA_1304 or coc:Coch_1503

13. 3-oxo-decanoyl-[acyl-carrier protein] synthase, EC 2.3.1.179, 2.3.1.180, 2.3.1.41
   Octanoyl-ACP + Malonyl-acyl-carrierprotein- ⇌ CO2 + 3-oxodecanoyl-acp + ACP  (cytosol)
   Genes: coc:Coch_0739 or aok:A3BBH6_12050 or coc:Coch_0847 or coc:Coch_1320 or coc:Coch_0745 or bdh:GV66_06750 or taj:C1A40_11215 or coc:Coch_1318

14. (3R)-3-Hydroxydecanoyl-[acyl-carrier-protein]:NADP+ oxidoreductase, EC 1.1.1.100, 2.3.1.85, 2.3.1.86
   NADP + (R)-3-Hydroxydecanoyl-[acyl-carrier protein] ⇌ 3-oxodecanoyl-acp + NADPH + H+  (cytosol)
   Genes: nmk:CHR53_22240 or oaq:DZC78_07250 or coc:Coch_1048 or chh:A0O34_09165 or asac:ATHSA_1304 or coc:Coch_1503

15. Beta-Ketoacyl-Acp Synthetase, EC 2.3.1.179, 2.3.1.180, 2.3.1.41
   Dodecanoyl-ACP + Malonyl-acyl-carrierprotein- ⇌ CO2 + 3-oxotetradecanoyl-acp + ACP  (cytosol)
   Genes: coc:Coch_0739 or aok:A3BBH6_12050 or coc:Coch_0847 or coc:Coch_1320 or coc:Coch_0745 or bdh:GV66_06750 or taj:C1A40_11215 or coc:Coch_1318

16. 3-Oxo-Meristoyl-[Acyl-Carrier Protein] Reductase, EC 1.1.1.100, 2.3.1.85, 2.3.1.86
   NADP + HMA ⇌ 3-oxotetradecanoyl-acp + NADPH  (cytosol)
   Genes: nmk:CHR53_22240 or oaq:DZC78_07250 or coc:Coch_1048 or chh:A0O34_09165 or asac:ATHSA_1304 or coc:Coch_1503

17. 3-oxo-octanoyl-[acyl-carrier protein] synthase, EC 2.3.1.179, 2.3.1.180, 2.3.1.41
   H+ + Hexanoyl-ACP + Malonyl-acyl-carrierprotein- ⇌ CO2 + 3-oxooctanoyl-acp + ACP  (cytosol)
   Genes: coc:Coch_0739 or aok:A3BBH6_12050 or coc:Coch_0847 or coc:Coch_1320 or coc:Coch_0745 or bdh:GV66_06750 or taj:C1A40_11215 or coc:Coch_1318

18. (3R)-3-Hydroxyoctanoyl-[acyl-carrier-protein]:NADP+ oxidoreductase, EC 1.1.1.100, 2.3.1.85, 2.3.1.86
   NADP + (R)-3-Hydroxyoctanoyl-[acyl-carrier protein] ⇌ 3-oxooctanoyl-acp + NADPH + H+  (cytosol)
   Genes: nmk:CHR53_22240 or oaq:DZC78_07250 or coc:Coch_1048 or chh:A0O34_09165 or asac:ATHSA_1304 or coc:Coch_1503

19. Acetoacetyl-[Acyl-Carrier Protein] Synthase, EC 2.3.1.179, 2.3.1.180, 2.3.1.41
   Acetyl-ACP + Malonyl-acyl-carrierprotein- ⇌ CO2 + Acetoacetyl-ACP + ACP  (cytosol)
   Genes: coc:Coch_0739 or aok:A3BBH6_12050 or coc:Coch_0847 or coc:Coch_1320 or coc:Coch_0745 or bdh:GV66_06750 or taj:C1A40_11215 or coc:Coch_1318

20. (3R)-3-Hydroxybutanoyl-[acyl-carrier protein]:NADP+ oxidoreductase, EC 1.1.1.100, 2.3.1.85, 2.3.1.86
   NADP + (R)-3-Hydroxybutanoyl-[acyl-carrier protein] ⇌ Acetoacetyl-ACP + NADPH  (cytosol)
   Genes: nmk:CHR53_22240 or oaq:DZC78_07250 or coc:Coch_1048 or chh:A0O34_09165 or asac:ATHSA_1304 or coc:Coch_1503

21. 3-oxo-dodecanoyl-[acyl-carrier protein] synthase, EC 2.3.1.179, 2.3.1.180, 2.3.1.41
   Decanoyl-ACP + Malonyl-acyl-carrierprotein- ⇌ CO2 + 3-oxododecanoyl-acp + ACP  (cytosol)
   Genes: coc:Coch_0739 or aok:A3BBH6_12050 or coc:Coch_0847 or coc:Coch_1320 or coc:Coch_0745 or bdh:GV66_06750 or taj:C1A40_11215 or coc:Coch_1318

22. 3-Oxo-Dodecanoyl-[Acyl-Carrier Protein] Reductase, EC 1.1.1.100, 2.3.1.85, 2.3.1.86
   NADP + D-3-Hydroxydodecanoyl-[acp] ⇌ 3-oxododecanoyl-acp + NADPH  (cytosol)
   Genes: nmk:CHR53_22240 or oaq:DZC78_07250 or coc:Coch_1048 or chh:A0O34_09165 or asac:ATHSA_1304 or coc:Coch_1503

23. 3-Oxoacyl-[Acyl-Carrier-Protein] Synthase Homolog, EC 2.3.1.-, 2.3.1.179, 2.3.1.41
   H+ + hexadecanoyl-acp + Malonyl-acyl-carrierprotein- ⇌ 3-Oxostearoyl-[acp] + CO2 + ACP  (cytosol)
   Genes: coc:Coch_0739 or aok:A3BBH6_12050 or coc:Coch_0847 or coc:Coch_1320 or coc:Coch_0745 or bdh:GV66_06750 or taj:C1A40_11215 or coc:Coch_1318

24. Fatty-Acid Synthase, EC 2.3.1.85, 2.3.1.86, 4.2.1.58
   D-3-Hydroxyhexanoyl-[acp] ⇌ (2E)-Hexenoyl-[acp] + H2O  (cytosol)
   Genes: coc:Coch_1765 or coc:Coch_1756 or col:AM608_06015 or coc:Coch_0545

25. Trans Hex-2-Enoyl-[Acp]-Reductase, EC 1.3.1.9, 2.3.1.86
   Hexanoyl-ACP + NAD ⇌ NADH + H+ + (2E)-Hexenoyl-[acp]  (cytosol)
   Genes: coc:Coch_0098 or coc:Coch_1495

26. Enoyl-[Acyl-Carrier-Protein] Reductase (Nadph) (N-C6:0), EC 1.3.1.10, 1.3.1.39, 2.3.1.85
   NADPH + H+ + (2E)-Hexenoyl-[acp] ⇌ NADP + Hexanoyl-ACP  (cytosol)
   Genes: coc:Coch_1495

27. Fatty-Acid Synthase, EC 2.3.1.85, 2.3.1.86, 4.2.1.58
   (R)-3-Hydroxydecanoyl-[acyl-carrier protein] ⇌ (2E)-Decenoyl-[acp] + H2O + H+  (cytosol)
   Genes: coc:Coch_1765 or coc:Coch_1756 or col:AM608_06015 or coc:Coch_0545

28. 2enoyl-acp reductase (c10:0), EC 1.3.1.9, 2.3.1.86
   NAD + Decanoyl-ACP ⇌ NADH + 2 H+ + (2E)-Decenoyl-[acp]  (cytosol)
   Genes: coc:Coch_0098 or coc:Coch_1495

29. Enoyl-[Acyl-Carrier-Protein] Reductase (Nadph) (N-C10:0), EC 1.3.1.10, 2.3.1.85
   NADPH + 2 H+ + (2E)-Decenoyl-[acp] ⇌ NADP + Decanoyl-ACP  (cytosol)
   Genes: coc:Coch_1495

30. Crotonoyl-[Acyl-Carrier-Protein] Hydratase, EC 4.2.1.58
   (R)-3-Hydroxybutanoyl-[acyl-carrier protein] ⇌ But-2-enoyl-[acyl-carrier protein] + H2O  (cytosol)
   Genes: coc:Coch_1765 or coc:Coch_1756 or col:AM608_06015 or coc:Coch_0545

31. 2enoyl-acp reductase (c4:0), EC 1.3.1.9, 2.3.1.86
   Butyryl-ACP + NAD ⇌ NADH + 2 H+ + But-2-enoyl-[acyl-carrier protein]  (cytosol)
   Genes: coc:Coch_0098 or coc:Coch_1495

32. Enoyl-[Acyl-Carrier-Protein] Reductase (Nadph) (N-C4:0), EC 1.3.1.10
   NADPH + 2 H+ + But-2-enoyl-[acyl-carrier protein] ⇌ NADP + Butyryl-ACP  (cytosol)
   Genes: coc:Coch_1495

33. Fatty-Acid Synthase, EC 2.3.1.85, 2.3.1.86, 4.2.1.58
   D-3-Hydroxydodecanoyl-[acp] ⇌ (2E)-Dodecenoyl-[acp] + H2O  (cytosol)
   Genes: coc:Coch_1765 or coc:Coch_1756 or col:AM608_06015 or coc:Coch_0545

34. Trans Dodec-2-Enoyl-[Acp] Reductase, EC 1.3.1.9, 2.3.1.86
   NAD + Dodecanoyl-ACP ⇌ NADH + 2 H+ + (2E)-Dodecenoyl-[acp]  (cytosol)
   Genes: coc:Coch_0098 or coc:Coch_1495

35. Enoyl-[Acyl-Carrier-Protein] Reductase (Nadph) (N-C12:0), EC 1.3.1.10, 1.3.1.39, 2.3.1.85
   NADPH + 2 H+ + (2E)-Dodecenoyl-[acp] ⇌ NADP + Dodecanoyl-ACP  (cytosol)
   Genes: coc:Coch_1495

36. Fatty-Acid Synthase, EC 2.3.1.85, 2.3.1.86, 4.2.1.59
   HMA ⇌ (2E)-Tetradecenoyl-[acp] + H2O  (cytosol)
   Genes: coc:Coch_1765 or coc:Coch_1756 or col:AM608_06015 or coc:Coch_0545

37. C-acyltransferase(decarboxylating, oxoacyl- and enoyl-reducing), EC 1.3.1.9, 2.3.1.86
   Myristoyl-ACP + NAD ⇌ NADH + 2 H+ + (2E)-Tetradecenoyl-[acp]  (cytosol)
   Genes: coc:Coch_0098 or coc:Coch_1495

38. C-acyltransferase(decarboxylating, oxoacyl- and enoyl-reducing and, EC 1.3.1.10, 2.3.1.85
   NADP + Myristoyl-ACP ⇌ NADPH + 2 H+ + (2E)-Tetradecenoyl-[acp]  (cytosol)
   Genes: coc:Coch_1495

39. Fatty-Acid Synthase, EC 2.3.1.85, 2.3.1.86, 4.2.1.61
   R-3-hydroxypalmitoyl-acyl-carrierprotein- + 2 H+ ⇌ (2E)-Hexadecenoyl-[acp] + H2O  (cytosol)
   Genes: coc:Coch_1765 or coc:Coch_1756 or col:AM608_06015 or coc:Coch_0545

40. 2enoyl-acp reductase (c16:0), EC 1.3.1.9, 2.3.1.86
   hexadecanoyl-acp + NAD ⇌ NADH + H+ + (2E)-Hexadecenoyl-[acp]  (cytosol)
   Genes: coc:Coch_0098 or coc:Coch_1495

41. Hexadecanoyl-[Acyl-Carrier Protein:Malonyl-Coa, EC 1.3.1.10, 2.3.1.85
   NADPH + H+ + (2E)-Hexadecenoyl-[acp] ⇌ NADP + hexadecanoyl-acp  (cytosol)
   Genes: coc:Coch_1495

42. [Acyl-Carrier-Protein] Acetyltransferase
   CoA + H+ + hexadecanoyl-acp → Palmitoyl-CoA + ACP  (cytosol)

43. ACCOACr, EC 6.4.1.2
   ATP + Acetyl-CoA + H2CO3 → ADP + Phosphate + H+ + Malonyl-CoA  (cytosol)
   Genes: coc:Coch_0029 or coc:Coch_0494 or coc:Coch_0192 or coc:Coch_0030

Subsystem: Fatty acid biosynthesis